Cofactor and Prosthetic Group Metabolism in an organism or community that the file does not name
Subsystem of P2_D12 (Mvgnu/glyclact), a genome-scale metabolic model of an organism or community that the file does not name. It holds 6 reactions and 8 genes.
The model file names no subsystems; reactions are grouped by the subsystem or pathway that their identifiers have in BiGG, VMH, KEGG or MetaCyc, so a group may be only a fragment of its pathway.

reaction | equation | compartment | EC | gene rule | PMID
CITDAPPS: Citryl-L2,3-diamino-propionic acid Synthase | 2,3-diaminopropionate + ATP + Citrate + H+ → ADP + Citryl-L2,3-diamino-propionic acid + Phosphate | cytosol | - | - | -
CITDAPPD: Citryl-L2,3-diamino-propionic acid decarboxylase | Citryl-L2,3-diamino-propionic acid → Citrl-diaminoethane + CO2 | cytosol | - | - | -
LDPCDES: L-2,3-diaminopropionyl-citryl-diaminoethane Synthase | ATP + Citrate + Citrl-diaminoethane + H2O → AMP + H+ + L-2,3-diaminopropionyl-citryl-diaminoethane + Diphosphate | cytosol | - | JOLBCOOK_00736 | -
STFRNS: Staphyloferrin B Synthase | 2-Oxoglutarate + ATP + H2O + L-2,3-diaminopropionyl-citryl-diaminoethane → AMP + H+ + Diphosphate + Staphyloferrin B | cytosol | - | - | -
PNP_1: Purine-nucleoside phosphorylase | Phosphate + N Ribosylnicotinamide ⇌ Nicotinamide + Alpha-D-Ribose 1-phosphate + H+ | cytosol | - | - | -
THIORDXi: Hydrogen peroxide reductase (thioredoxin) | Hydrogen peroxide + Reduced thioredoxin → 2 H2O + Oxidized thioredoxin | cytosol | 1.11.1.15, 1.11.1.16 | JOLBCOOK_01141 or JOLBCOOK_01650 or JOLBCOOK_01968 or JOLBCOOK_03815 or JOLBCOOK_03951 or (JOLBCOOK_01114 and JOLBCOOK_03815) or (JOLBCOOK_01114 and JOLBCOOK_03951) or (JOLBCOOK_01242 and JOLBCOOK_03815) or (JOLBCOOK_01242 and JOLBCOOK_03951) | -